ccme_p (ZOROLOLO/Chroococcidiopsis_GEM): ppGpp biosynthesis
Organism: an organism or community that the file does not name
16 reactions and 2 genes.

1. ATP:2'-deoxy-5-hydroxymethylcytidine-5'-diphosphate phosphotransferase, EC 2.7.4.6
   ATP + 2'-Deoxy-5-hydroxymethylcytidine-5'-diphosphate ⇌ ADP + 2'-Deoxy-5-hydroxymethylcytidine-5'-triphosphate  (cytosol)
   Genes: NZ_CP083761_1_1300

2. ATP:UDP phosphotransferase, EC 2.7.4.6
   ATP + UDP ⇌ ADP + UTP  (cytosol)
   Genes: NZ_CP083761_1_1300

3. ATP:GDP phosphotransferase, EC 2.7.4.6
   ATP + GDP ⇌ ADP + GTP  (cytosol)
   Genes: NZ_CP083761_1_1300

4. ATP:nucleoside-diphosphate phosphotransferase, EC 2.7.4.6
   ATP + NDP ⇌ ADP + NTP  (cytosol)
   Genes: NZ_CP083761_1_1300

5. ATP:GTP 3'-diphosphotransferase, EC 2.7.6.5
   ATP + GTP → 2 H+ + AMP + Guanosine 5'-triphosphate,3'-diphosphate  (cytosol)
   Genes: NZ_CP083761_1_5320

6. Guanosine 3'-diphosphate 5'-triphosphate 5'-phosphohydrolase, EC 3.6.1.40
   H2O + Guanosine 5'-triphosphate,3'-diphosphate → Phosphate + H+ + Guanosine 3',5'-bis(diphosphate)  (cytosol)

7. guanosine-3',5'-bis(diphosphate) 3'-diphosphohydrolase, EC 3.1.7.2
   H2O + Guanosine 3',5'-bis(diphosphate) → PPi + GDP  (cytosol)
   Genes: NZ_CP083761_1_5320

8. ATP:CDP phosphotransferase, EC 2.7.4.6
   ATP + CDP ⇌ ADP + CTP  (cytosol)
   Genes: NZ_CP083761_1_1300

9. ATP:IDP phosphotransferase, EC 2.7.4.6
   ATP + IDP ⇌ ADP + ITP  (cytosol)
   Genes: NZ_CP083761_1_1300

10. ATP:dADP phosphotransferase, EC 2.7.4.6
   ATP + dADP ⇌ ADP + dATP  (cytosol)
   Genes: NZ_CP083761_1_1300

11. ATP:dGDP phosphotransferase, EC 2.7.4.6
   ATP + dGDP ⇌ ADP + dGTP  (cytosol)
   Genes: NZ_CP083761_1_1300

12. ATP:dTDP phosphotransferase, EC 2.7.4.6
   ATP + dTDP ⇌ ADP + TTP  (cytosol)
   Genes: NZ_CP083761_1_1300

13. ATP:dCDP phosphotransferase, EC 2.7.4.6
   ATP + dCDP ⇌ ADP + dCTP  (cytosol)
   Genes: NZ_CP083761_1_1300

14. ATP:dUDP phosphotransferase, EC 2.7.4.6
   ATP + dUDP ⇌ ADP + dUTP  (cytosol)
   Genes: NZ_CP083761_1_1300

15. ATP:dIDP phosphotransferase, EC 2.7.4.6
   ATP + dIDP ⇌ ADP + dITP  (cytosol)
   Genes: NZ_CP083761_1_1300

16. GDP diphosphokinase, EC 2.7.6.5
   ATP + GDP → 2 H+ + AMP + Guanosine 3',5'-bis(diphosphate)  (cytosol)
   Genes: NZ_CP083761_1_5320